One subsystem of SRR9205541.asm1 (Gibbons-Lab/2021_microbiome_course_data), a genome-scale metabolic model of an organism or community that the file does not name: 5 reactions and 6 genes.
The model file names no subsystems; reactions are grouped by the subsystem or pathway that their identifiers have in BiGG, VMH, KEGG or MetaCyc, so a group may be only a fragment of its pathway.

1. Acetyl CoA C acyltransferase  decanoyl CoA, EC 2.3.1.16
   Acetyl-CoA + Decanoyl CoA <-> 3-Oxododecanoyl-CoA + Coenzyme A  (cytosol)

2. Acyl CoA dehydrogenase  2 methylbutnoyl CoA, EC 1.3.99.2
   2 2-Methylbutanoyl-CoA + O2 -> 2 Trans-2-Methylbut-2-enoyl-CoA + 2 H2O  (cytosol)
   Genes: k141_48_49

3. Acyl CoA dehydrogenase  decanoyl CoA, EC 1.3.99.3
   Decanoyl CoA + Nicotinamide adenine dinucleotide <-> Trans-Dec-2-enoyl-CoA + H+ + Nicotinamide adenine dinucleotide - reduced  (cytosol)
   Genes: k141_48_49

4. Acyl-CoA dehydrogenase (hexadecanoyl-CoA)
   Nicotinamide adenine dinucleotide + Palmitoyl-CoA (n-C16:0CoA) <-> H+ + Trans-Hexadec-2-enoyl-CoA + Nicotinamide adenine dinucleotide - reduced  (cytosol)
   Genes: k141_48_49

5. B-ketoacyl synthetase (n-C14:0), EC 2.3.1.41
   Acetyl-CoA + 17 H+ + 6 Malonyl CoA + 12 Nicotinamide adenine dinucleotide phosphate - reduced -> 6 CO2 + 7 Coenzyme A + 5 H2O + 12 Nicotinamide adenine dinucleotide phosphate + Tetradecanoate (n-C14:0)  (cytosol)
   Genes: (k141_11_62 and k141_13_57 and k141_38_8 and k141_44_33) or (k141_11_62 and k141_13_57 and k141_30_213 and k141_38_8 and k141_44_33)

Subsystem: Lipids